Metabolic pathways - Pseudomonas cimarronensis MAC6 (part 2 of 3)
KEGG pathway pcim01100
Organism: Pseudomonas cimarronensis MAC6 (Prokaryotes > Bacteria > other Gammaproteobacteria > Pseudomonadales)
Projected from a reference pathway through KEGG orthologs, so not all of it need apply to this organism.
Only part of this genome's gene assignments is listed here.

## Methionine degradation (module M00035, partly present)
1. L-Methionine <=> S-Adenosyl-L-methionine. Orthophosphate + Diphosphate + S-Adenosyl-L-methionine <=> ATP + L-Methionine + H2O (R00177, EC 2.5.1.6). Catalysed by S-adenosylmethionine synthetase: metK (ACOCLD_04810).
2. S-Adenosyl-L-methionine <=> S-Adenosyl-L-homocysteine. Reaction R04858.
3. S-Adenosyl-L-homocysteine <=> L-Homocysteine. S-Adenosyl-L-homocysteine + H2O <=> Adenosine + L-Homocysteine (R00192, EC 3.13.2.1). Catalysed by adenosylhomocysteinase: ahcY (ACOCLD_04790).
4. L-Serine + L-Homocysteine <=> L-Cystathionine. Reaction R01290.

## Further reactions
Acetyl-[acyl-carrier protein] + Malonyl-[acyl-carrier protein] <=> Acetoacetyl-[acp]. Acetyl-[acyl-carrier protein] + Malonyl-[acyl-carrier protein] <=> Acetoacetyl-[acp] + CO2 + Acyl-carrier protein (R04355, EC 2.3.1.179, 2.3.1.41). Catalysed by 3-oxoacyl-[acyl-carrier-protein] synthase I: fabB (ACOCLD_13775); 3-oxoacyl-[acyl-carrier-protein] synthase II: ACOCLD_05030, fabF (ACOCLD_10000).
(3R)-3-Hydroxybutanoyl-[acyl-carrier protein] <=> But-2-enoyl-[acyl-carrier protein]. (3R)-3-Hydroxybutanoyl-[acyl-carrier protein] <=> But-2-enoyl-[acyl-carrier protein] + H2O (R04428, EC 4.2.1.59). Catalysed by 3-hydroxyacyl-[acyl-carrier protein] dehydratase / trans-2-decenoyl-[acyl-carrier protein] isomerase: fabA (ACOCLD_13770).
But-2-enoyl-[acyl-carrier protein] <=> Butyryl-[acp]. Butyryl-[acp] + NAD+ <=> But-2-enoyl-[acyl-carrier protein] + NADH + H+ (R04429, EC 1.3.1.9). Catalysed by enoyl-[acyl-carrier protein] reductase I: fabI (ACOCLD_13865).
But-2-enoyl-[acyl-carrier protein] <=> Butyryl-[acp]. Butyryl-[acp] + NADP+ <=> But-2-enoyl-[acyl-carrier protein] + NADPH + H+ (R04430, EC 1.3.1.10). Catalysed by enoyl-[acyl-carrier protein] reductase I: fabI.
Butyryl-[acp] + Malonyl-[acyl-carrier protein] <=> 3-Oxohexanoyl-[acp]. Butyryl-[acp] + Malonyl-[acyl-carrier protein] <=> 3-Oxohexanoyl-[acp] + CO2 + Acyl-carrier protein (R04952, EC 2.3.1.179, 2.3.1.41). Catalysed by 3-oxoacyl-[acyl-carrier-protein] synthase I: fabB; 3-oxoacyl-[acyl-carrier-protein] synthase II: ACOCLD_05030, fabF.
(3R)-3-Hydroxyhexanoyl-[acyl-carrier protein] <=> trans-Hex-2-enoyl-[acp]. (3R)-3-Hydroxyhexanoyl-[acyl-carrier protein] <=> trans-Hex-2-enoyl-[acp] + H2O (R04954, EC 4.2.1.59). Catalysed by 3-hydroxyacyl-[acyl-carrier protein] dehydratase / trans-2-decenoyl-[acyl-carrier protein] isomerase: fabA.
trans-Hex-2-enoyl-[acp] <=> Hexanoyl-[acp]. Hexanoyl-[acp] + NAD+ <=> trans-Hex-2-enoyl-[acp] + NADH + H+ (R04955, EC 1.3.1.9). Catalysed by enoyl-[acyl-carrier protein] reductase I: fabI.
trans-Hex-2-enoyl-[acp] <=> Hexanoyl-[acp]. Hexanoyl-[acp] + NADP+ <=> trans-Hex-2-enoyl-[acp] + NADPH + H+ (R04956, EC 1.3.1.10). Catalysed by enoyl-[acyl-carrier protein] reductase I: fabI.
Hexanoyl-[acp] + Malonyl-[acyl-carrier protein] <=> 3-Oxooctanoyl-[acp]. Hexanoyl-[acp] + Malonyl-[acyl-carrier protein] <=> 3-Oxooctanoyl-[acp] + CO2 + Acyl-carrier protein (R04957, EC 2.3.1.179, 2.3.1.41). Catalysed by 3-oxoacyl-[acyl-carrier-protein] synthase I: fabB; 3-oxoacyl-[acyl-carrier-protein] synthase II: ACOCLD_05030, fabF.
(3R)-3-Hydroxyoctanoyl-[acyl-carrier protein] <=> trans-Oct-2-enoyl-[acp]. (3R)-3-Hydroxyoctanoyl-[acyl-carrier protein] <=> trans-Oct-2-enoyl-[acp] + H2O (R04537, EC 4.2.1.59). Catalysed by 3-hydroxyacyl-[acyl-carrier protein] dehydratase / trans-2-decenoyl-[acyl-carrier protein] isomerase: fabA.
trans-Oct-2-enoyl-[acp] <=> Octanoyl-[acp]. Octanoyl-[acp] + NAD+ <=> trans-Oct-2-enoyl-[acp] + NADH + H+ (R04958, EC 1.3.1.9). Catalysed by enoyl-[acyl-carrier protein] reductase I: fabI.
trans-Oct-2-enoyl-[acp] <=> Octanoyl-[acp]. Octanoyl-[acp] + NADP+ <=> trans-Oct-2-enoyl-[acp] + NADPH + H+ (R04959, EC 1.3.1.10). Catalysed by enoyl-[acyl-carrier protein] reductase I: fabI.
Octanoyl-[acp] + Malonyl-[acyl-carrier protein] <=> 3-Oxodecanoyl-[acp]. Octanoyl-[acp] + Malonyl-[acyl-carrier protein] <=> 3-Oxodecanoyl-[acp] + CO2 + Acyl-carrier protein (R04960, EC 2.3.1.179, 2.3.1.41). Catalysed by 3-oxoacyl-[acyl-carrier-protein] synthase I: fabB; 3-oxoacyl-[acyl-carrier-protein] synthase II: ACOCLD_05030, fabF.
(3R)-3-Hydroxydecanoyl-[acyl-carrier protein] <=> trans-Dec-2-enoyl-[acp]. (3R)-3-Hydroxydecanoyl-[acyl-carrier protein] <=> trans-Dec-2-enoyl-[acp] + H2O (R04535, EC 4.2.1.59). Catalysed by 3-hydroxyacyl-[acyl-carrier protein] dehydratase / trans-2-decenoyl-[acyl-carrier protein] isomerase: fabA.
trans-Dec-2-enoyl-[acp] <=> Decanoyl-[acp]. Decanoyl-[acp] + NAD+ <=> trans-Dec-2-enoyl-[acp] + NADH + H+ (R04961, EC 1.3.1.9). Catalysed by enoyl-[acyl-carrier protein] reductase I: fabI.
trans-Dec-2-enoyl-[acp] <=> Decanoyl-[acp]. Decanoyl-[acp] + NADP+ <=> trans-Dec-2-enoyl-[acp] + NADPH + H+ (R04962, EC 1.3.1.10). Catalysed by enoyl-[acyl-carrier protein] reductase I: fabI.
Decanoyl-[acp] + Malonyl-[acyl-carrier protein] <=> 3-Oxododecanoyl-[acp]. Decanoyl-[acp] + Malonyl-[acyl-carrier protein] <=> 3-Oxododecanoyl-[acp] + CO2 + Acyl-carrier protein (R04963, EC 2.3.1.179, 2.3.1.41). Catalysed by 3-oxoacyl-[acyl-carrier-protein] synthase I: fabB; 3-oxoacyl-[acyl-carrier-protein] synthase II: ACOCLD_05030, fabF.
(3R)-3-Hydroxydodecanoyl-[acyl-carrier protein] <=> trans-Dodec-2-enoyl-[acp]. (3R)-3-Hydroxydodecanoyl-[acyl-carrier protein] <=> trans-Dodec-2-enoyl-[acp] + H2O (R04965, EC 4.2.1.59). Catalysed by 3-hydroxyacyl-[acyl-carrier protein] dehydratase / trans-2-decenoyl-[acyl-carrier protein] isomerase: fabA.
trans-Dodec-2-enoyl-[acp] <=> Dodecanoyl-[acyl-carrier protein]. Dodecanoyl-[acyl-carrier protein] + NAD+ <=> trans-Dodec-2-enoyl-[acp] + NADH + H+ (R04724, EC 1.3.1.9). Catalysed by enoyl-[acyl-carrier protein] reductase I: fabI.
trans-Dodec-2-enoyl-[acp] <=> Dodecanoyl-[acyl-carrier protein]. Dodecanoyl-[acyl-carrier protein] + NADP+ <=> trans-Dodec-2-enoyl-[acp] + NADPH + H+ (R04725, EC 1.3.1.10). Catalysed by enoyl-[acyl-carrier protein] reductase I: fabI.
Dodecanoyl-[acyl-carrier protein] + Malonyl-[acyl-carrier protein] <=> 3-Oxotetradecanoyl-[acp]. Dodecanoyl-[acyl-carrier protein] + Malonyl-[acyl-carrier protein] <=> 3-Oxotetradecanoyl-[acp] + CO2 + Acyl-carrier protein (R04726, EC 2.3.1.179, 2.3.1.41). Catalysed by 3-oxoacyl-[acyl-carrier-protein] synthase I: fabB; 3-oxoacyl-[acyl-carrier-protein] synthase II: ACOCLD_05030, fabF.
(3R)-3-Hydroxytetradecanoyl-[acyl-carrier protein] <=> trans-Tetradec-2-enoyl-[acp]. (3R)-3-Hydroxytetradecanoyl-[acyl-carrier protein] <=> trans-Tetradec-2-enoyl-[acp] + H2O (R04568, EC 4.2.1.59). Catalysed by 3-hydroxyacyl-[acyl-carrier protein] dehydratase / trans-2-decenoyl-[acyl-carrier protein] isomerase: fabA.
trans-Tetradec-2-enoyl-[acp] <=> Tetradecanoyl-[acp]. Tetradecanoyl-[acp] + NAD+ <=> trans-Tetradec-2-enoyl-[acp] + NADH + H+ (R04966, EC 1.3.1.9). Catalysed by enoyl-[acyl-carrier protein] reductase I: fabI.
trans-Tetradec-2-enoyl-[acp] <=> Tetradecanoyl-[acp]. Tetradecanoyl-[acp] + NADP+ <=> trans-Tetradec-2-enoyl-[acp] + NADPH + H+ (R04967, EC 1.3.1.10). Catalysed by enoyl-[acyl-carrier protein] reductase I: fabI.
Tetradecanoyl-[acp] + Malonyl-[acyl-carrier protein] <=> 3-Oxohexadecanoyl-[acp]. Tetradecanoyl-[acp] + Malonyl-[acyl-carrier protein] <=> 3-Oxohexadecanoyl-[acp] + CO2 + Acyl-carrier protein (R04968, EC 2.3.1.179, 2.3.1.41). Catalysed by 3-oxoacyl-[acyl-carrier-protein] synthase I: fabB; 3-oxoacyl-[acyl-carrier-protein] synthase II: ACOCLD_05030, fabF.
(3R)-3-Hydroxypalmitoyl-[acyl-carrier protein] <=> trans-Hexadec-2-enoyl-[acp]. (3R)-3-Hydroxypalmitoyl-[acyl-carrier protein] <=> trans-Hexadec-2-enoyl-[acp] + H2O (R04544, EC 4.2.1.59). Catalysed by 3-hydroxyacyl-[acyl-carrier protein] dehydratase / trans-2-decenoyl-[acyl-carrier protein] isomerase: fabA.
trans-Hexadec-2-enoyl-[acp] <=> Hexadecanoyl-[acp]. Hexadecanoyl-[acp] + NAD+ <=> trans-Hexadec-2-enoyl-[acp] + NADH + H+ (R04969, EC 1.3.1.9). Catalysed by enoyl-[acyl-carrier protein] reductase I: fabI.
trans-Hexadec-2-enoyl-[acp] <=> Hexadecanoyl-[acp]. Hexadecanoyl-[acp] + NADP+ <=> trans-Hexadec-2-enoyl-[acp] + NADPH + H+ (R04970, EC 1.3.1.10). Catalysed by enoyl-[acyl-carrier protein] reductase I: fabI.
Acetyl-CoA <=> Malonyl-CoA. ATP + Acetyl-CoA + HCO3- <=> ADP + Orthophosphate + Malonyl-CoA (R00742, EC 6.4.1.2). Catalysed by acetyl-CoA carboxylase carboxyl transferase subunit beta: accD (ACOCLD_15480).
3-Hydroxypropionyl-CoA <=> Propenoyl-CoA. 3-Hydroxypropionyl-CoA <=> Propenoyl-CoA + H2O (R03045, EC 4.2.1.17). Catalysed by 3-hydroxyacyl-CoA dehydrogenase / enoyl-CoA hydratase / 3-hydroxybutyryl-CoA epimerase / enoyl-CoA isomerase: fadB.
3-Oxo-OPC8-CoA <=> OPC6-CoA. OPC6-CoA + Acetyl-CoA <=> CoA + 3-Oxo-OPC8-CoA (R07891, EC 2.3.1.16). Catalysed by acetyl-CoA acyltransferase: ACOCLD_13595.
3-Oxo-OPC6-CoA <=> OPC4-CoA. OPC4-CoA + Acetyl-CoA <=> CoA + 3-Oxo-OPC6-CoA (R07895, EC 2.3.1.16). Catalysed by acetyl-CoA acyltransferase: ACOCLD_13595.
3-Oxo-OPC4-CoA <=> (+)-7-Isojasmonic acid CoA. (+)-7-Isojasmonic acid CoA + Acetyl-CoA <=> CoA + 3-Oxo-OPC4-CoA (R07899, EC 2.3.1.16). Catalysed by acetyl-CoA acyltransferase: ACOCLD_13595.
Phosphoenolpyruvate <=> Oxaloacetate. Orthophosphate + Oxaloacetate <=> H2O + Phosphoenolpyruvate + CO2 (R00345, EC 4.1.1.31). Catalysed by phosphoenolpyruvate carboxylase: ppc (ACOCLD_08100).
2-Oxoglutarate <=> L-Glutamate. L-Glutamate + NADP+ + H2O <=> 2-Oxoglutarate + Ammonia + NADPH + H+ (R00248, EC 1.4.1.13, 1.4.1.4). Catalysed by glutamate dehydrogenase (NADP+): gdhA (ACOCLD_16310); glutamate synthase (NADPH) large chain: gltB (ACOCLD_05000); glutamate synthase (NADPH) small chain: ACOCLD_05005.
D-Glyceraldehyde 3-phosphate <=> Glycerone phosphate (R01015, EC 5.3.1.1). Catalysed by triosephosphate isomerase (TIM): tpiA (ACOCLD_17765).
D-Ribose 5-phosphate <=> D-Ribulose 5-phosphate (R01056, EC 5.3.1.6). Catalysed by ribose 5-phosphate isomerase A: rpiA (ACOCLD_04345).
7,8-Dihydroneopterin <=> 6-(Hydroxymethyl)-7,8-dihydropterin. 7,8-Dihydroneopterin <=> Glycolaldehyde + 6-(Hydroxymethyl)-7,8-dihydropterin (R03504, EC 4.1.2.25). Catalysed by 7,8-dihydroneopterin aldolase/epimerase/oxygenase: folB (ACOCLD_00275).
6-(Hydroxymethyl)-7,8-dihydropterin <=> 6-Hydroxymethyl-7,8-dihydropterin diphosphate. ATP + 6-(Hydroxymethyl)-7,8-dihydropterin <=> AMP + 6-Hydroxymethyl-7,8-dihydropterin diphosphate (R03503, EC 2.7.6.3). Catalysed by 2-amino-4-hydroxy-6-hydroxymethyldihydropteridine diphosphokinase: folK (ACOCLD_00270), folK (ACOCLD_17650).
6-(Hydroxymethyl)-7,8-dihydropterin <=> Dihydropteroate. 6-(Hydroxymethyl)-7,8-dihydropterin + 4-Aminobenzoate <=> Dihydropteroate + H2O (R03066, EC 2.5.1.15). Catalysed by dihydropteroate synthase: folP (ACOCLD_17775).
6-Hydroxymethyl-7,8-dihydropterin diphosphate <=> Dihydropteroate. 6-Hydroxymethyl-7,8-dihydropterin diphosphate + 4-Aminobenzoate <=> Diphosphate + Dihydropteroate (R03067, EC 2.5.1.15). Catalysed by dihydropteroate synthase: folP.
S-Methyl-5-thio-D-ribose 1-phosphate <=> S-Methyl-5-thio-D-ribulose 1-phosphate (R04420, EC 5.3.1.23). Catalysed by methylthioribose-1-phosphate isomerase: mtnA (ACOCLD_09370).
trans-Anhydromevalonate 5-phosphate <=> Isopentenyl phosphate. trans-Anhydromevalonate 5-phosphate <=> Isopentenyl phosphate + CO2 (R12895, EC 4.1.1.126). Catalysed by flavin prenyltransferase: ubiX (ACOCLD_19100).
Pyruvate <=> (S)-2-Acetolactate. (S)-2-Acetolactate + CO2 <=> 2 Pyruvate (R00226, EC 2.2.1.6). Catalysed by acetolactate synthase I/III small subunit: ilvN (ACOCLD_17450).
2-Oxobutanoate <=> (S)-2-Aceto-2-hydroxybutanoate. Pyruvate + 2-Oxobutanoate <=> (S)-2-Aceto-2-hydroxybutanoate + CO2 (R08648, EC 2.2.1.6). Catalysed by acetolactate synthase I/III small subunit: ilvN.
Phosphoenolpyruvate <=> Pyruvate. ATP + Pyruvate <=> ADP + Phosphoenolpyruvate (R00200, EC 2.7.1.40). Catalysed by pyruvate kinase: pyk (ACOCLD_13345), pyk (ACOCLD_17975).
3-(Imidazol-4-yl)-2-oxopropyl phosphate <=> L-Histidinol phosphate. L-Histidinol phosphate + 2-Oxoglutarate <=> 3-(Imidazol-4-yl)-2-oxopropyl phosphate + L-Glutamate (R03243, EC 2.6.1.9). Catalysed by histidinol-phosphate aminotransferase: hisC (ACOCLD_09390), hisC (ACOCLD_18665).
L-Histidinol <=> L-Histidinal. L-Histidinol + NAD+ <=> L-Histidinal + NADH + H+ (R03012, EC 1.1.1.23). Catalysed by histidinol dehydrogenase: hisD (ACOCLD_18670).
L-Histidinal <=> L-Histidine. L-Histidinal + H2O + NAD+ <=> L-Histidine + NADH + H+ (R01163, EC 1.1.1.23). Catalysed by histidinol dehydrogenase: hisD.
UDP-N-acetyl-alpha-D-glucosamine <=> UDP-3-O-(3-hydroxytetradecanoyl)-N-acetylglucosamine. (3R)-3-Hydroxytetradecanoyl-[acyl-carrier protein] + UDP-N-acetyl-alpha-D-glucosamine <=> Acyl-carrier protein + UDP-3-O-(3-hydroxytetradecanoyl)-N-acetylglucosamine (R04567, EC 2.3.1.129). Catalysed by UDP-N-acetylglucosamine acyltransferase: lpxA (ACOCLD_08660).
UDP-3-O-(3-hydroxytetradecanoyl)-N-acetylglucosamine <=> UDP-3-O-(3-hydroxytetradecanoyl)-D-glucosamine. UDP-3-O-(3-hydroxytetradecanoyl)-N-acetylglucosamine + H2O <=> UDP-3-O-(3-hydroxytetradecanoyl)-D-glucosamine + Acetate (R04587, EC 3.5.1.108). Catalysed by UDP-3-O-[3-hydroxymyristoyl] N-acetylglucosamine deacetylase: lpxC (ACOCLD_06775).
UDP-2,3-bis(3-hydroxytetradecanoyl)glucosamine + Lipid X <=> Lipid A disaccharide. UDP-2,3-bis(3-hydroxytetradecanoyl)glucosamine + Lipid X <=> UDP + Lipid A disaccharide (R04606, EC 2.4.1.182). Catalysed by lipid-A-disaccharide synthase: lpxB (ACOCLD_08665).
Lipid A disaccharide <=> 2,3,2'3'-Tetrakis(3-hydroxytetradecanoyl)-D-glucosaminyl-1,6-beta-D-glucosamine 1,4'-bisphosphate. ATP + Lipid A disaccharide <=> ADP + 2,3,2'3'-Tetrakis(3-hydroxytetradecanoyl)-D-glucosaminyl-1,6-beta-D-glucosamine 1,4'-bisphosphate (R04657, EC 2.7.1.130). Catalysed by tetraacyldisaccharide 4'-kinase: lpxK (ACOCLD_09920).
Malonyl-[acp] methyl ester <=> 3-Ketoglutaryl-[acp] methyl ester. Malonyl-[acp] methyl ester + Malonyl-[acyl-carrier protein] <=> 3-Ketoglutaryl-[acp] methyl ester + CO2 + Acyl-carrier protein (R10115, EC 2.3.1.179, 2.3.1.41). Catalysed by 3-oxoacyl-[acyl-carrier-protein] synthase I: fabB; 3-oxoacyl-[acyl-carrier-protein] synthase II: ACOCLD_05030, fabF.
Enoylglutaryl-[acp] methyl ester <=> Glutaryl-[acp] methyl ester. Enoylglutaryl-[acp] methyl ester + NADPH + H+ <=> Glutaryl-[acp] methyl ester + NADP+ (R10118, EC 1.3.1.10). Catalysed by enoyl-[acyl-carrier protein] reductase I: fabI.
Glutaryl-[acp] methyl ester <=> 3-Ketopimeloyl-[acp] methyl ester. Glutaryl-[acp] methyl ester + Malonyl-[acyl-carrier protein] <=> 3-Ketopimeloyl-[acp] methyl ester + CO2 + Acyl-carrier protein (R10119, EC 2.3.1.179, 2.3.1.41). Catalysed by 3-oxoacyl-[acyl-carrier-protein] synthase I: fabB; 3-oxoacyl-[acyl-carrier-protein] synthase II: ACOCLD_05030, fabF.
Enoylpimeloyl-[acp] methyl ester <=> Pimeloyl-[acyl-carrier protein] methyl ester. Enoylpimeloyl-[acp] methyl ester + NADPH + H+ <=> Pimeloyl-[acyl-carrier protein] methyl ester + NADP+ (R10122, EC 1.3.1.10). Catalysed by enoyl-[acyl-carrier protein] reductase I: fabI.
GTP <=> 2,5-Diamino-6-(5-phospho-D-ribosylamino)pyrimidin-4(3H)-one. GTP + 4 H2O <=> Formate + 2,5-Diamino-6-(5-phospho-D-ribosylamino)pyrimidin-4(3H)-one + 2 Orthophosphate (R00425, EC 3.5.4.25). Catalysed by GTP cyclohydrolase II: ribA (ACOCLD_19375); 3,4-dihydroxy 2-butanone 4-phosphate synthase / GTP cyclohydrolase II: ribBA (ACOCLD_19410).
D-Ribulose 5-phosphate <=> L-3,4-Dihydroxybutan-2-one 4-phosphate. D-Ribulose 5-phosphate <=> L-3,4-Dihydroxybutan-2-one 4-phosphate + Formate (R07281, EC 4.1.99.12). Catalysed by 3,4-dihydroxy 2-butanone 4-phosphate synthase / GTP cyclohydrolase II: ribBA.
5-Amino-6-(1-D-ribitylamino)uracil + L-3,4-Dihydroxybutan-2-one 4-phosphate <=> 6,7-Dimethyl-8-(D-ribityl)lumazine. 5-Amino-6-(1-D-ribitylamino)uracil + L-3,4-Dihydroxybutan-2-one 4-phosphate <=> 6,7-Dimethyl-8-(D-ribityl)lumazine + 2 H2O + Orthophosphate (R04457, EC 2.5.1.78). Catalysed by 6,7-dimethyl-8-ribityllumazine synthase: ribE (ACOCLD_19405).
Thiamin monophosphate <=> Thiamin diphosphate. ATP + Thiamin monophosphate <=> ADP + Thiamin diphosphate (R00617, EC 2.7.4.16). Catalysed by thiamine-monophosphate kinase: thiL (ACOCLD_19395).
4-Hydroxy-3-polyprenylbenzoate <=> 2-Polyprenylphenol. 2-Polyprenylphenol + CO2 <=> 4-Hydroxy-3-polyprenylbenzoate (R04985, EC 4.1.1.98). Catalysed by flavin prenyltransferase: ubiX.
2-Polyprenyl-6-hydroxyphenol <=> 2-Polyprenyl-6-methoxyphenol. 2-Polyprenyl-6-hydroxyphenol + S-Adenosyl-L-methionine <=> 2-Polyprenyl-6-methoxyphenol + S-Adenosyl-L-homocysteine (R08769, EC 2.1.1.222). Catalysed by 2-polyprenyl-6-hydroxyphenyl methylase / 3-demethylubiquinone-9 3-methyltransferase: ubiG (ACOCLD_09360).
3-Demethylubiquinol <=> Ubiquinol. S-Adenosyl-L-methionine + 3-Demethylubiquinol <=> S-Adenosyl-L-homocysteine + Ubiquinol (R12657, EC 2.1.1.64). Catalysed by 2-polyprenyl-6-hydroxyphenyl methylase / 3-demethylubiquinone-9 3-methyltransferase: ubiG.
L-Homoserine <=> O-Phospho-L-homoserine. ATP + L-Homoserine <=> ADP + O-Phospho-L-homoserine (R01771, EC 2.7.1.39). Catalysed by phosphoserine / homoserine phosphotransferase: thrH.
L-Homocysteine <=> L-Methionine. 5-Methyltetrahydropteroyltri-L-glutamate + L-Homocysteine <=> Tetrahydropteroyltri-L-glutamate + L-Methionine (R04405, EC 2.1.1.14). Catalysed by 5-methyltetrahydropteroyltriglutamate--homocysteine methyltransferase: metE (ACOCLD_08475).
5-Carboxy-2-pentenoyl-CoA <=> (3S)-3-Hydroxyadipyl-CoA. 5-Carboxy-2-pentenoyl-CoA + H2O <=> (3S)-3-Hydroxyadipyl-CoA (R06942, EC 4.2.1.17). Catalysed by 3-hydroxyacyl-CoA dehydrogenase / enoyl-CoA hydratase / 3-hydroxybutyryl-CoA epimerase / enoyl-CoA isomerase: fadB.
(3S)-3-Hydroxyadipyl-CoA <=> 3-Oxoadipyl-CoA. (3S)-3-Hydroxyadipyl-CoA + NAD+ <=> 3-Oxoadipyl-CoA + NADH + H+ (R06941, EC 1.1.1.35). Catalysed by 3-hydroxyacyl-CoA dehydrogenase / enoyl-CoA hydratase / 3-hydroxybutyryl-CoA epimerase / enoyl-CoA isomerase: fadB.
3-Oxoadipyl-CoA <=> Succinyl-CoA. Succinyl-CoA + Acetyl-CoA <=> CoA + 3-Oxoadipyl-CoA (R00829, EC 2.3.1.16). Catalysed by acetyl-CoA acyltransferase: ACOCLD_13595.
1-Deoxy-D-xylulose 5-phosphate <=> 2-C-Methyl-D-erythritol 4-phosphate. 2-C-Methyl-D-erythritol 4-phosphate + NADP+ <=> 1-Deoxy-D-xylulose 5-phosphate + NADPH + H+ (R05688, EC 1.1.1.267). Catalysed by 1-deoxy-D-xylulose-5-phosphate reductoisomerase: ispC (ACOCLD_08630).
2-C-Methyl-D-erythritol 2,4-cyclodiphosphate <=> 1-Hydroxy-2-methyl-2-butenyl 4-diphosphate. 2-C-Methyl-D-erythritol 2,4-cyclodiphosphate + 2 Reduced ferredoxin <=> 1-Hydroxy-2-methyl-2-butenyl 4-diphosphate + H2O + 2 Oxidized ferredoxin (R08689, EC 1.17.7.1). Catalysed by (E)-4-hydroxy-3-methylbut-2-enyl-diphosphate synthase: ispG (ACOCLD_07765).
2-C-Methyl-D-erythritol 2,4-cyclodiphosphate <=> 1-Hydroxy-2-methyl-2-butenyl 4-diphosphate. 1-Hydroxy-2-methyl-2-butenyl 4-diphosphate + H2O + Oxidized flavodoxin <=> 2-C-Methyl-D-erythritol 2,4-cyclodiphosphate + Reduced flavodoxin (R10859, EC 1.17.7.3). Catalysed by (E)-4-hydroxy-3-methylbut-2-enyl-diphosphate synthase: ispG.
Pantetheine 4'-phosphate <=> Dephospho-CoA. ATP + Pantetheine 4'-phosphate <=> Diphosphate + Dephospho-CoA (R03035, EC 2.7.7.3). Catalysed by pantetheine-phosphate adenylyltransferase: coaD (ACOCLD_04490).
7,8-Dihydroneopterin 3'-triphosphate <=> 6-Carboxy-5,6,7,8-tetrahydropterin. 7,8-Dihydroneopterin 3'-triphosphate + H2O <=> 6-Carboxy-5,6,7,8-tetrahydropterin + Acetaldehyde + Triphosphate (R09959, EC 4.1.2.50). Catalysed by 6-pyruvoyltetrahydropterin/6-carboxytetrahydropterin synthase: queD (ACOCLD_13195).
7-Carboxy-7-carbaguanine <=> 7-Cyano-7-carbaguanine. 2 ATP + Ammonia + 7-Carboxy-7-carbaguanine <=> 2 AMP + 2 Diphosphate + 7-Cyano-7-carbaguanine (R09978, EC 6.3.4.20). Catalysed by 7-cyano-7-deazaguanine synthase: queC (ACOCLD_14595).
7-Cyano-7-carbaguanine <=> 7-Aminomethyl-7-carbaguanine. 7-Aminomethyl-7-carbaguanine + 2 NADP+ <=> 7-Cyano-7-carbaguanine + 2 NADPH + 2 H+ (R07605, EC 1.7.1.13). Catalysed by 7-cyano-7-deazaguanine reductase: queF (ACOCLD_10785).
2-Dehydro-3-deoxy-D-arabino-heptonate 7-phosphate <=> 3-Dehydroquinate. 2-Dehydro-3-deoxy-D-arabino-heptonate 7-phosphate <=> 3-Dehydroquinate + Orthophosphate (R03083, EC 4.2.3.4). Catalysed by 3-dehydroquinate synthase: aroB (ACOCLD_04990).
3-Dehydroquinate <=> 3-Dehydroshikimate. 3-Dehydroquinate <=> 3-Dehydroshikimate + H2O (R03084, EC 4.2.1.10). Catalysed by 3-dehydroquinate dehydratase II: aroQ (ACOCLD_05805).
Acetyl phosphate <=> Acetyl-CoA. Acetyl-CoA + Orthophosphate <=> CoA + Acetyl phosphate (R00230, EC 2.3.1.8). Catalysed by phosphate acetyltransferase: pta (ACOCLD_07140).
Acetate <=> Acetyl-CoA. ATP + Acetate + CoA <=> AMP + Diphosphate + Acetyl-CoA (R00235, EC 6.2.1.1). Catalysed by acetyl-CoA synthetase: acs (ACOCLD_13385), acs (ACOCLD_17670).
10-Formyltetrahydrofolate <=> 5,10-Methenyltetrahydrofolate. 5,10-Methenyltetrahydrofolate + H2O <=> 10-Formyltetrahydrofolate + H+ (R01655, EC 3.5.4.9). Catalysed by methylenetetrahydrofolate dehydrogenase (NADP+) / methenyltetrahydrofolate cyclohydrolase: folD (ACOCLD_13915).
5,10-Methenyltetrahydrofolate <=> 5,10-Methylenetetrahydrofolate. 5,10-Methylenetetrahydrofolate + NADP+ <=> 5,10-Methenyltetrahydrofolate + NADPH (R01220, EC 1.5.1.5). Catalysed by methylenetetrahydrofolate dehydrogenase (NADP+) / methenyltetrahydrofolate cyclohydrolase: folD.
IMP <=> Inosine. IMP + H2O <=> Inosine + Orthophosphate (R01126, EC 3.1.3.5, 3.1.3.-). Catalysed by 5'/3'-nucleotidase: surE (ACOCLD_08740); GMP/IMP 5'-nucleotidase: yrfG (ACOCLD_04255).
AMP <=> Adenosine. AMP + H2O <=> Adenosine + Orthophosphate (R00183, EC 3.1.3.5). Catalysed by 5'/3'-nucleotidase: surE.
Orotate + 5-Phospho-alpha-D-ribose 1-diphosphate <=> Orotidine 5'-phosphate. Orotidine 5'-phosphate + Diphosphate <=> Orotate + 5-Phospho-alpha-D-ribose 1-diphosphate (R01870, EC 2.4.2.10). Catalysed by orotate phosphoribosyltransferase: pyrE (ACOCLD_03825).
Orotidine 5'-phosphate <=> UMP. Orotidine 5'-phosphate <=> UMP + CO2 (R00965, EC 4.1.1.23). Catalysed by orotidine-5'-phosphate decarboxylase: pyrF (ACOCLD_10780).
L-Histidine <=> Urocanate. L-Histidine <=> Urocanate + Ammonia (R01168, EC 4.3.1.3). Catalysed by histidine ammonia-lyase: hutH (ACOCLD_00490).
Urocanate <=> 4-Imidazolone-5-propanoate. 4-Imidazolone-5-propanoate <=> Urocanate + H2O (R02914, EC 4.2.1.49). Catalysed by urocanate hydratase: hutU (ACOCLD_00495).
5-Hydroxy-2-oxo-4-ureido-2,5-dihydro-1H-imidazole-5-carboxylate <=> (S)-Allantoin. 5-Hydroxy-2-oxo-4-ureido-2,5-dihydro-1H-imidazole-5-carboxylate <=> (S)-Allantoin + CO2 (R06604, EC 4.1.1.97). Catalysed by 2-oxo-4-hydroxy-4-carboxy-5-ureidoimidazoline decarboxylase: uraD (ACOCLD_13275).
(S)-Allantoin <=> Allantoate. (S)-Allantoin + H2O <=> Allantoate (R02425, EC 3.5.2.5). Catalysed by allantoinase: puuE (ACOCLD_13270).
Allantoate <=> Urea. Allantoate + H2O <=> (S)-Ureidoglycolate + Urea (R02422, EC 3.5.3.4). Catalysed by allantoicase: alc (ACOCLD_13280).
L-Threonine <=> 2-Oxobutanoate. L-Threonine <=> 2-Oxobutanoate + Ammonia (R00996, EC 4.3.1.19). Catalysed by threonine dehydratase: ilvA (ACOCLD_04350).
7,8-Dihydroneopterin 3'-triphosphate <=> 6-Pyruvoyltetrahydropterin. 7,8-Dihydroneopterin 3'-triphosphate <=> 6-Pyruvoyltetrahydropterin + Triphosphate (R04286, EC 4.2.3.12). Catalysed by 6-pyruvoyltetrahydropterin/6-carboxytetrahydropterin synthase: queD.
L-Serine <=> O-Acetyl-L-serine. L-Serine + Acetyl-CoA <=> O-Acetyl-L-serine + CoA (R00586, EC 2.3.1.30). Catalysed by serine O-acetyltransferase: cysE (ACOCLD_07700).
dUTP <=> dUMP. dUTP + H2O <=> dUMP + Diphosphate (R02100, EC 3.6.1.23). Catalysed by dUTP diphosphatase: dut (ACOCLD_03850).
dTMP <=> dTDP. ATP + dTMP <=> ADP + dTDP (R02094, EC 2.7.4.9). Catalysed by dTMP kinase: tmk (ACOCLD_10015).
Chorismate <=> Anthranilate. Chorismate + Ammonia <=> Anthranilate + Pyruvate + H2O (R00985, EC 4.1.3.27). Catalysed by anthranilate synthase component I: trpE (ACOCLD_00160).
Chorismate <=> Anthranilate. Chorismate + L-Glutamine <=> Anthranilate + Pyruvate + L-Glutamate (R00986, EC 4.1.3.27). Catalysed by anthranilate synthase component I: trpE.
L-Tyrosine <=> 3-(4-Hydroxyphenyl)pyruvate. L-Tyrosine + 2-Oxoglutarate <=> 3-(4-Hydroxyphenyl)pyruvate + L-Glutamate (R00734, EC 2.6.1.9). Catalysed by histidinol-phosphate aminotransferase: hisC.
4-Maleylacetoacetate <=> 4-Fumarylacetoacetate (R03181, EC 5.2.1.2). Catalysed by maleylacetoacetate isomerase: maiA (ACOCLD_13525).
Iminoaspartate <=> Quinolinate. Quinolinate + 2 H2O + Orthophosphate <=> Iminoaspartate + Glycerone phosphate (R04292, EC 2.5.1.72). Catalysed by quinolinate synthase: nadA (ACOCLD_14585).
(8S)-3',8-Cyclo-7,8-dihydroguanosine 5'-triphosphate <=> Precursor Z. (8S)-3',8-Cyclo-7,8-dihydroguanosine 5'-triphosphate + H2O <=> Precursor Z + Diphosphate (R11372, EC 4.6.1.17). Catalysed by cyclic pyranopterin monophosphate synthase: moaC (ACOCLD_07465).
Precursor Z <=> Molybdopterin. Precursor Z + 2 Thiocarboxy-[sulfur-carrier protein] <=> Molybdopterin + 2 Sulfur-carrier protein (R09395, EC 2.8.1.12). Catalysed by molybdopterin synthase catalytic subunit: moaE (ACOCLD_07475).
Molybdopterin <=> Adenylated molybdopterin. ATP + Molybdopterin <=> Diphosphate + Adenylated molybdopterin (R09726, EC 2.7.7.75). Catalysed by molybdopterin adenylyltransferase: moaB (ACOCLD_09660).
